One subsystem of KBase model GCF_000317675.1, a genome-scale metabolic model of Cyanobacterium aponinum PCC 10605: 27 reactions and 26 genes.
The model file names no subsystems; reactions are grouped by the subsystem or pathway that their identifiers have in BiGG, VMH, KEGG or MetaCyc, so a group may be only a fragment of its pathway.

reaction | equation | compartment | EC | gene rule | PMID
Cytosine aminohydrolase | H2O + H+ + Cytosine → NH3 + Uracil | cytosol | 3.5.4.1 | CYAN10605_RS14965 | -
uracil hydro-lyase (adding D-ribose 5-phosphate;pseudouridine-5'-phosphate-forming) | Uracil + ribose-5-phosphate → H2O + Pseudouridine 5'-phosphate | cytosol | 3.2.-.-, 4.2.1.70 | (CYAN10605_RS02545 and CYAN10605_RS13125) or (CYAN10605_RS11195 and CYAN10605_RS03910 and CYAN10605_RS09110 and CYAN10605_RS06810) | -
UMP:diphosphate phospho-alpha-D-ribosyltransferase | Uracil + PRPP → PPi + H+ + UMP | cytosol | 2.4.2.9 | CYAN10605_RS11135 | -
ATP:UMP phosphotransferase | ATP + H+ + UMP → ADP + UDP | cytosol | 2.7.4.14, 2.7.4.22, 2.7.4.4 | - | -
Uridine:phosphate alpha-D-ribosyltransferase | Phosphate + Uridine ⇌ Uracil + Ribose 1-phosphate | cytosol | 2.4.2.2, 2.4.2.3 | CYAN10605_RS14775 | -
dCMP aminohydrolase | H2O + H+ + dCMP → NH3 + dUMP | cytosol | 3.5.4.12 | CYAN10605_RS11335 | -
2'-Deoxyuridine 5'-monophosphate phosphohydrolase | H2O + dUMP → Phosphate + Deoxyuridine | cytosol | 3.1.3.5 | CYAN10605_RS16905 and CYAN10605_RS06725 | -
5,10-methylenetetrahydrofolate,NADPH:dUMP C-methyltransferase | 5-10-Methylenetetrahydrofolate + dUMP + FADH2 → FAD + H+ + Tetrahydrofolate + dTMP | cytosol | 2.1.1.148 | - | -
ATP:dTMP phosphotransferase | ATP + H+ + dTMP ⇌ ADP + dTDP | cytosol | 2.7.4.12, 2.7.4.13, 2.7.4.9 | CYAN10605_RS12040 | -
ATP:dTDP phosphotransferase | ATP + dTDP ⇌ ADP + TTP | cytosol | 2.7.4.6 | CYAN10605_RS10395 | -
Orotidine-5'-phosphate:diphosphate phospho-alpha-D-ribosyl-transferase | PRPP + Orotate → PPi + H+ + Orotidylic acid | cytosol | 2.4.2.10 | CYAN10605_RS00165 | -
orotidine-5'-phosphate carboxy-lyase (UMP-forming) | H+ + Orotidylic acid → CO2 + UMP | cytosol | 4.1.1.23 | CYAN10605_RS03630 | -
(S)-Dihydroorotate amidohydrolase | H2O + S-Dihydroorotate ⇌ H+ + N-Carbamoyl-L-aspartate | cytosol | 3.5.2.3 | CYAN10605_RS14780 and CYAN10605_RS02805 | -
5-Methylcytosine aminohydrolase | H2O + H+ + 5-Methylcytosine → NH3 + Thymine | cytosol | 3.5.4.1 | CYAN10605_RS14965 | -
hydrogen-carbonate:L-glutamine amido-ligase (ADP-forming, carbamate-phosphorylating) | H2O + 2 ATP + L-Glutamine + H2CO3 → 2 ADP + Phosphate + L-Glutamate + 2 H+ + Carbamoylphosphate | cytosol | 6.3.5.5 | CYAN10605_RS04910 and CYAN10605_RS00410 | -
Carbamoyl-phosphate:L-aspartate carbamoyltransferase | L-Aspartate + Carbamoylphosphate → Phosphate + H+ + N-Carbamoyl-L-aspartate | cytosol | 2.1.3.2 | CYAN10605_RS10475 | -
ATP:UDP phosphotransferase | ATP + UDP ⇌ ADP + UTP | cytosol | 2.7.4.6 | CYAN10605_RS10395 | -
UTP:L-glutamine amido-ligase (ADP-forming) | H2O + ATP + L-Glutamine + UTP → ADP + Phosphate + L-Glutamate + CTP + 2 H+ | cytosol | 6.3.4.2 | CYAN10605_RS03455 | -
UTP:ammonia ligase(ADP-forming) | ATP + NH3 + UTP ⇌ ADP + Phosphate + CTP + 2 H+ | cytosol | 6.3.4.2 | CYAN10605_RS03455 | -
ATP:CDP phosphotransferase | ATP + CDP ⇌ ADP + CTP | cytosol | 2.7.4.6 | CYAN10605_RS10395 | -
ATP:CMP phosphotransferase | ATP + CMP + H+ → ADP + CDP | cytosol | 2.7.4.14, 2.7.4.25 | - | -
2'-Deoxycytidine diphosphate:oxidized-thioredoxin 2'-oxidoreductase | CDP + trdrd → H2O + dCDP + trdox | cytosol | 1.17.4.1 | CYAN10605_RS11410 or CYAN10605_RS02265 | -
ATP:dCDP phosphotransferase | ATP + dCDP ⇌ ADP + dCTP | cytosol | 2.7.4.6 | CYAN10605_RS10395 | -
NADPH:oxidized-thioredoxin oxidoreductase | NADPH + H+ + trdox ⇌ NADP + trdrd | cytosol | 1.6.4.5, 1.8.1.9 | CYAN10605_RS04720 and CYAN10605_RS12705 | -
2'-Deoxyuridine 5'-diphosphate:oxidized-thioredoxin 2'-oxidoreductase | UDP + trdrd → H2O + dUDP + trdox | cytosol | 1.17.4.1 | CYAN10605_RS11410 or CYAN10605_RS02265 | -
ATP:dUDP phosphotransferase | ATP + dUDP ⇌ ADP + dUTP | cytosol | 2.7.4.6 | CYAN10605_RS10395 | -
ATP:dUMP phosphotransferase | ADP + dUDP → ATP + H+ + dUMP | cytosol | 2.7.4.4, 2.7.4.9 | - | -

Subsystem: Pyrimidine metabolism